Organism: Bos taurus
Category: Metabolite Pathway / Metabolic
Propagated by homology from SMP0034566

## Description
A triglyceride (TG, triacylglycerol, TAG, or triacylglyceride) is an ester derived from glycerol and three fatty acids. Triglycerides are the main constituents of body fat in humans and other animals, as well as vegetable fat. They are also present in the blood to enable the bidirectional transference of adipose fat and blood glucose from the liver, and are a major component of human skin oils. (Wikipedia) De novo biosynthesis of triglycerides is also known as the phosphatidic acid pathway, and it is mainly associated with the liver and adipose tissue. All membrane-localized enzymes are coloured dark green in the image. First, dihydroxyacetone phosphate (or glycerone phosphate) from glycolysis is used by the cytosolic enzyme glycerol-3-phosphate dehydrogenase [NAD(+)] to synthesize sn-glycerol 3-phosphate. Second, the mitochondrial outer membrane enzyme glycerol-3-phosphate acyltransferase esterifies an acyl-group to the sn-1 position of sn-glycerol 3-phosphate to form 1-acyl-sn-glycerol 3-phosphate (lysophosphatidic acid or LPA). The next three steps are localized to the endoplasmic reticulum membrane. The enzyme 1-acyl-sn-glycerol-3-phosphate acyltransferase converts LPA into phosphatidic acid (1,2-diacyl-sn-glycerol 3-phosphate) by esterifying an acyl-group to the sn-2 position of the glycerol backbone. Next, magnesium-dependent phosphatidate phosphatase catalyzes the conversion of phosphatidic acid into diacylglycerol. Last, the enzyme diacylglycerol O-acyltransferase synthesizes triacylglycerol from diacylglycerol and a fatty acyl-CoA.

## Reactions among these elements
1. Dihydroxyacetone phosphate + NADH => Glycerol 3-phosphate + NAD; catalysed by Glycerol-3-phosphate dehydrogenase [NAD(+)], cytoplasmic (GPD1)
2. Eicosadienoyl-CoA + Glycerol 3-phosphate => Coenzyme A + LysoPA(20:2(11Z,14Z)/0:0); catalysed by Glycerol-3-phosphate acyltransferase (GNPAT)
3. LysoPA(20:2(11Z,14Z)/0:0) + Palmitoleyl-CoA => Coenzyme A + PA(20:2(11Z,14Z)/16:1(9Z)); catalysed by 1-Acyl-sn-glycerol-3-phosphate acyltransferase
4. PA(20:2(11Z,14Z)/16:1(9Z)) + Water => DG(20:2(11Z,14Z)/16:1(9Z)/0:0) + Phosphate; catalysed by Phosphatidate phosphatase
5. DG(20:2(11Z,14Z)/16:1(9Z)/0:0) + Clupanodonoyl-CoA => TG(20:2(11Z,14Z)/16:1(9Z)/22:5(7Z,10Z,13Z,16Z,19Z)) + Coenzyme A; catalysed by Diacylglycerol O-acyltransferase

## Proteins
Glycerol-3-phosphate dehydrogenase [NAD(+)], cytoplasmic (GPD1, Q5EA88)

## Metabolites
Clupanodonoyl-CoA; Coenzyme A; DG(20:2(11Z,14Z)/16:1(9Z)/0:0); Dihydroxyacetone phosphate; Eicosadienoyl-CoA; Glycerol 3-phosphate; Hydrogen Ion; LysoPA(20:2(11Z,14Z)/0:0); NAD; NADH; PA(20:2(11Z,14Z)/16:1(9Z)); Palmitoleyl-CoA; Phosphate; TG(20:2(11Z,14Z)/16:1(9Z)/22:5(7Z,10Z,13Z,16Z,19Z)); Water

## References
PMID 16305752, PMID 16276094, PMID 11860120, PMID 19393038, PMID 11827942, PMID 12077321

Pathway: De Novo Triacylglycerol Biosynthesis TG(20:2(11Z,14Z)/16:1(9Z)/22:5(7Z,10Z,13Z,16Z,19Z)) (SMP0160216, PW161885)